A KEGG organism pathway
Organism: Mycobacteroides abscessus subsp. bolletii 50594 (Prokaryotes > Bacteria > Actinomycetota > Mycobacteroides)
Derived from the reference map by orthology, which does not show that the pathway is active here.

Reactions:
* Chloroacetaldehyde => Chloroacetic acid. Chloroacetaldehyde + NAD+ + H2O <=> Chloroacetic acid + NADH + H+ (R05286, EC 1.2.1.3). Catalysed by aldehyde dehydrogenase (NAD+): MASS_1216, MASS_4511, MASS_4632, MASS_4814.
* Chloroacetic acid => Glycolate. Chloroacetic acid + H2O <=> Glycolate + Hydrochloric acid (R05287, EC 3.8.1.2). Catalysed by 2-haloacid dehalogenase: MASS_1p0075, MASS_2804.
* trans-3-Chloro-2-propene-1-ol => trans-3-Chloroallyl aldehyde. trans-3-Chloro-2-propene-1-ol + NAD+ <=> trans-3-Chloroallyl aldehyde + NADH + H+ (R05233, EC 1.1.1.1). Catalysed by S-(hydroxymethyl)glutathione dehydrogenase / alcohol dehydrogenase: MASS_4587; alcohol dehydrogenase, propanol-preferring: MASS_2503.
* trans-3-Chloroallyl aldehyde => trans-3-Chloroacrylic acid. trans-3-Chloroallyl aldehyde + H2O <=> trans-3-Chloroacrylic acid + 2 H+ (R05237, EC 1.2.1.3). Catalysed by aldehyde dehydrogenase (NAD+): MASS_1216, MASS_4511, MASS_4632, MASS_4814.
* cis-3-Chloro-2-propene-1-ol => cis-3-Chloroallyl aldehyde. cis-3-Chloro-2-propene-1-ol + NAD+ <=> cis-3-Chloroallyl aldehyde + NADH + H+ (R05234, EC 1.1.1.1). Catalysed by S-(hydroxymethyl)glutathione dehydrogenase / alcohol dehydrogenase: MASS_4587; alcohol dehydrogenase, propanol-preferring: MASS_2503.
* cis-3-Chloroallyl aldehyde => cis-3-Chloroacrylic acid. cis-3-Chloroallyl aldehyde + H2O <=> cis-3-Chloroacrylic acid + 2 H+ (R05238, EC 1.2.1.3). Catalysed by aldehyde dehydrogenase (NAD+): MASS_1216, MASS_4511, MASS_4632, MASS_4814.

Name of this pathway: Chloroalkane and chloroalkene degradation - Mycobacteroides abscessus subsp. bolletii 50594
KEGG pathway mabb00625
Class: Metabolism > Xenobiotics biodegradation and metabolism
